AGORA2 Lactococcus lactis subsp lactis CV56: Vitamin B12 metabolism
Organism: Lactococcus lactis subsp lactis CV56
10 reactions and 1 gene.
Reactions are grouped by the subsystem they have in other AGORA2 strains.

1. Cobinamide adenyltransferase, EC 2.5.1.17
   ATP + Cobinamide + H+ ⇌ Adenosyl cobinamide + triphosphate(5-)  (cytoplasm)

2. Adenosyl cobinamide kinase, EC 2.7.1.156
   Adenosyl cobinamide + ATP → Adenosyl cobinamide phosphate + ADP + H+  (cytoplasm)

3. Adenosyl cobinamide phosphate guanyltransferase, EC 2.7.1.156
   Adenosyl cobinamide phosphate + GTP + H+ → Adenosine-GDP-cobinamide + Diphosphate  (cytoplasm)

4. Adenosylcobalamin 5-phosphate synthase, EC 3.1.3.73
   Adenosine-GDP-cobinamide + N1-(alpha-D-ribosyl)-5,6-dimethylbenzimidazole → Adenosylcobalamin + GMP + H+  (cytoplasm)

5. Oxygen Independent coproporphyrinogen-III oxidase, EC 1.3.99.22
   2 S-Adenosyl-L-methionine + Coproporphyrinogen III → 2 CO2 + 2 5-Deoxyadenosine + 2 L-methionine + Protoporphyrinogen IX  (cytoplasm)

6. protoporphyrinogen oxidase (anaerobic), EC 1.3.3.4
   3 Fumarate + Protoporphyrinogen IX → Protoporphyrin + 3 Succinate  (cytoplasm)

7. alpha-ribazole 5-phosphate phosphatase, EC 3.1.3.-
   N1-(5-Phospho-alpha-D-ribosyl)-5,6-dimethylbenzimidazole + H2O → phosphate + N1-(alpha-D-ribosyl)-5,6-dimethylbenzimidazole  (cytoplasm)
   Genes: CVCAS_RS08900

8. uroporphyrinogen methyltransferase, EC 2.1.1.107
   2 S-Adenosyl-L-methionine + Uroporphyrinogen III → 2 S-Adenosyl-L-homocysteine + dihydrosirohydrochlorin + H+  (cytoplasm)

9. sirohydrochlorin dehydrogenase (NAD), EC 1.3.1.76, 2.1.1.107
   dihydrosirohydrochlorin + NAD+ → H+ + NADH + sirohydrochlorin  (cytoplasm)

10. sirohydrochlorin ferrochelatase, EC 2.1.1.107, 1.3.1.76, 4.99.1.4
   Fe2+ + sirohydrochlorin → 3 H+ + Siroheme  (cytoplasm)